One subsystem of AGORA2 Campylobacter jejuni subsp jejuni P854, a genome-scale metabolic model of Campylobacter jejuni subsp jejuni P854, version 2.01: 12 reactions and 11 genes.

- ATP + NAD+ => ADP + H+ + NADP+ in the cytosol. NAD Kinase (EC 2.7.1.23), encoded by IB90_RS05295.
- dTTP + NAD+ => dTDP + H+ + NADP+ in the cytosol. NAD kinase (dTTP) (EC 2.7.1.23), encoded by IB90_RS05295.
- ATP + H+ + NMN => NAD+ + Diphosphate in the cytosol. nicotinamide-nucleotide adenylyltransferase (EC 2.7.7.1, 2.7.7.18), encoded by IB90_RS02410.
- ADP + H+ + NMN => ATP + N-Ribosylnicotinamide in the cytosol. NMN phosphatase (EC 3.1.3.2), encoded by IB90_RS05540 or WP_044261254.1.
- phosphate + N-Ribosylnicotinamide <=> H+ + Nicotinamide + alpha-D-Ribose 1-phosphate in the cytosol. Purine-Nucleoside Phosphorylase (EC 2.4.2.-, 2.4.2.1), encoded by WP_044261774.1.
- H2O + Nicotinamide => Nicotinate + Ammonium in the cytosol. nicotinamidase (EC 3.5.1.19), encoded by IB90_RS00490.
- H+ + Nicotinate + 5-Phospho-alpha-D-ribose 1-diphosphate => Nicotinate D-ribonucleotide + Diphosphate in the cytosol. NAPRTase (EC 2.4.2.11), encoded by WP_044260678.1 or IB90_RS03065 or WP_044260781.1.
- ATP + H+ + Nicotinate D-ribonucleotide => Deamino-NAD+ + Diphosphate in the cytosol. Nicotinate-Nucleotide Adenylyltransferase (EC 2.7.7.1, 2.7.7.18), encoded by IB90_RS02410 or IB90_RS02410.
- ATP + Deamino-NAD+ + Ammonium => AMP + H+ + NAD+ + Diphosphate in the cytosol. NAD synthase (nh3) (EC 6.3.1.5, 6.3.5.1), encoded by IB90_RS07915 or WP_002872631.1.
- ATP + Deamino-NAD+ + L-glutamine + H2O => AMP + L-glutamate + H+ + NAD+ + Diphosphate in the cytosol. NAD Synthase (Glutamine-Hydrolysing) (EC 6.3.5.1), encoded by WP_002872631.1.
- 5,6-Dimethylbenzimidazole + Nicotinate D-ribonucleotide => N1-(5-Phospho-alpha-D-ribosyl)-5,6-dimethylbenzimidazole + H+ + Nicotinate in the cytosol. Nicotinate-nucleotide dimethylbenzimidazole phosphoribosyltransferase (EC 2.4.2.21), no gene assigned.
- H+ + Nicotinate + alpha-D-Ribose 1-phosphate <=> Nicotinate D-ribonucleoside + phosphate in the cytosol. nucleotide phosphatase (EC 2.4.2.1), encoded by WP_044261774.1.

Genes: IB90_RS05295, IB90_RS07915, WP_002872631.1, WP_044260678.1, IB90_RS03065, WP_044260781.1, IB90_RS02410, IB90_RS05540, WP_044261254.1, IB90_RS00490, WP_044261774.1

Subsystem: NAD metabolism